A KEGG organism pathway
Organism: Helicobacter pylori Rif1 (Prokaryotes > Bacteria > Campylobacterota > Helicobacter)
Derived from the reference map by orthology, which does not show that the pathway is active here.

Interactions and regulation (reference wiring, genes placed by orthology)
Molybdate is linked to the complex of C695_02435 [modC] + C695_02430 [modB] + C695_02425 [modA] (relation type not given).
L-Cystine is linked to the complex of C695_04835 [tcyB] + C695_04840 [tcyA] (relation type not given).
Lipopolysaccharide is linked to the complex of C695_03685 [lptB] + C695_07780 [lptG] + C695_01835 [lptF] (relation type not given).
Betaine/Choline/L-Proline is linked to the complex of C695_04205 [opuA] + C695_04195 [opuC] (relation type not given).
D-Methionine is linked to the complex of metN + C695_08185 [metI] + C695_08120 [metQ] (relation type not given).
Dipeptide/Heme/5-Aminolevulinate is linked to the complex of C695_01520 [dppF] + C695_01515 [dppD] + C695_01510 [dppC] + C695_01505 [dppB] + C695_01500 [dppA] (relation type not given).
Phospholipid is linked to the complex of C695_07605 [mlaF] + C695_07610 [mlaE] + C695_07600 [mlaD] (relation type not given).

Genes
C695_02425: molybdenum ABC transporter periplasmic molybdate-binding protein (modA) [K02020]
C695_02430: molybdenum ABC transporter ModB [K02018]
C695_02435: molybdenum ABC transporter ATP-binding protein (modD) [K02017; EC 7.3.2.5]
C695_04195: osmoprotection protein (proWX) [K05845]
C695_04205: osmoprotection protein (proV) [K05847; EC 7.6.2.9]
C695_07600: ABC transport system substrate binding protein [K02067]
C695_07610: hypothetical protein [K02066]
C695_07605: ABC transporter ATP-binding protein [K02065]
C695_04840: amino acid ABC transporter substrate-binding protein [K02424]
C695_04835: amino acid ABC transporter permease [K10009]
C695_08120: hypothetical protein [K02073]
C695_08185: ABC-type transport system, permease, putative D-and L-methionine transport protein, putative membrane protein [K02072]
metN (C695_08180): DL-methionine transporter ATP-binding subunit [K02071]
C695_01500: dipeptide ABC transporter periplasmic dipeptide-binding protein (dppA) [K12368]
C695_01505: dipeptide ABC transporter permease (dppB) [K12369]
C695_01510: dipeptide ABC transporter permease (dppC) [K12370]
C695_01515: dipeptide ABC transporter ATP-binding protein (dppD) [K12371]
C695_01520: dipeptide ABC transporter ATP-binding protein DppF [K12372]
C695_06480: oligopeptide ABC transporter periplasmic oligopeptide-binding protein (oppA) [K13893]
C695_06475: oligopeptide ABC transporter permease (oppB) [K13894]
C695_01265: oligopeptide permease integral membrane protein [K13895]
C695_01260: oligopeptide ABC transporter ATP-binding protein (oppD) [K13896]
C695_01835: hypothetical protein [K07091]
C695_07780: hypothetical protein [K11720]
C695_03685: putative ABC transporter ATP-binding protein [K06861; EC 7.5.2.5]
C695_03860: cell division protein FtsX [K09811]
C695_03855: cell division protein (ftsE) [K09812]
C695_05595: multidrug resistance protein (msbA) [K11085; EC 7.5.2.6]

This pathway is ABC transporters - Helicobacter pylori Rif1.
KEGG pathway her02010
Class: Environmental Information Processing > Membrane transport
